A KEGG organism pathway
Organism: Streptococcus thermophilus ND03 (Prokaryotes > Bacteria > Bacilli > Streptococcus)
Derived from the reference map by orthology, which does not show that the pathway is active here.

[Reactions]
1D-myo-Inositol 3-phosphate => myo-Inositol. 1D-myo-Inositol 3-phosphate + H2O <=> myo-Inositol + Orthophosphate (R01187, EC 3.1.3.25). Catalysed by myo-inositol-1(or 4)-monophosphatase: STND_0956.
Inositol 1-phosphate => myo-Inositol. Inositol 1-phosphate + H2O <=> myo-Inositol + Orthophosphate (R01185, EC 3.1.3.25). Catalysed by myo-inositol-1(or 4)-monophosphatase: STND_0956.
Glycerone phosphate => D-Glyceraldehyde 3-phosphate. D-Glyceraldehyde 3-phosphate <=> Glycerone phosphate (R01015, EC 5.3.1.1). Catalysed by triosephosphate isomerase (TIM): STND_0485.
myo-Inositol 4-phosphate => myo-Inositol. myo-Inositol 4-phosphate + H2O <=> myo-Inositol + Orthophosphate (R01186, EC 3.1.3.25). Catalysed by myo-inositol-1(or 4)-monophosphatase: STND_0956.

The pathway described above: Inositol phosphate metabolism - Streptococcus thermophilus ND03
KEGG pathway stn00562
Class: Metabolism > Carbohydrate metabolism
